Glycosylphosphatidylinositol (GPI)-anchor biosynthesis in Saccharomyces cerevisiae S288C
Subsystem of wProt1 (hongzhonglu/digital_cell_course), a genome-scale metabolic model of Saccharomyces cerevisiae S288C. It holds 14 reactions and 9 genes.
The model file names no subsystems; reactions are grouped by the subsystem or pathway that their identifiers have in BiGG, VMH, KEGG or MetaCyc, so a group may be only a fragment of its pathway.

1. GPI-anchor assembly, step 9 (reversible) (arm) (arm_r_0523_REV)
   6-[6-(2-aminoethylphosphoryl)-alpha-mannosyl-(1->6)-2-(2-aminoethylphosphoryl)-alpha-mannosyl-(1->6)-alpha-2-(2-aminoethylphosphoryl)mannosyl-(1->4)-alpha-glucosaminyl]-O-acyl-1-phosphatidyl-1D-myo-inositol + diglyceride backbone => pmet_r_0523_REV  (endoplasmic reticulum)
   Genes: GPI11 or GPI13

2. acylation of GPI inositol at 2 position, GPI-anchor assembly, step 3 (No1) (r_0137No1)
   6-(alpha-D-glucosaminyl)-1-phosphatidyl-1D-myo-inositol [endoplasmic reticulum] + palmitoyl-CoA [endoplasmic reticulum] + 0.00173611 prot_P47026 [cytoplasm] => 6-(alpha-D-glucosaminyl)-O-acyl-1-phosphatidyl-1D-myo-inositol [endoplasmic reticulum] + coenzyme A [endoplasmic reticulum]
   Genes: GWT1

3. GPI-anchor assembly, step 5 (No1) (r_0519No1)
   6-(alpha-D-glucosaminyl)-O-acyl-1-phosphatidyl-1D-myo-inositol [endoplasmic reticulum] + dolichyl D-mannosyl phosphate [endoplasmic reticulum] + 3.91788e-06 prot_P25580 [cytoplasm] + 3.91788e-06 prot_P47088 [cytoplasm] => 6-O-[alpha-D-mannosyl-(1->4)-alpha-D-glucosaminyl]-O-acyl-1-phosphatidyl-1D-myo-inositol [endoplasmic reticulum] + dolichyl phosphate [endoplasmic reticulum]
   Genes: PBN1 and GPI14

4. GPI-anchor assembly, step 6 (No1) (r_0520No1)
   6-O-[alpha-D-mannosyl-(1->4)-alpha-D-glucosaminyl]-O-acyl-1-phosphatidyl-1D-myo-inositol [endoplasmic reticulum] + phosphatidylethanolamine backbone [endoplasmic reticulum] + 2.81436e-07 prot_P36051 [cytoplasm] => 6-O-{2-O-[(2-aminoethyl)phosphoryl]-alpha-D-mannosyl-(1->4)-alpha-D-glucosaminyl}-O-acyl-1-phosphatidyl-1D-myo-inositol [endoplasmic reticulum]
   Genes: MCD4

5. GPI-anchor assembly, step 7 (No1) (r_0521No1)
   6-O-{2-O-[(2-aminoethyl)phosphoryl]-alpha-D-mannosyl-(1->4)-alpha-D-glucosaminyl}-O-acyl-1-phosphatidyl-1D-myo-inositol [endoplasmic reticulum] + dolichyl D-mannosyl phosphate [endoplasmic reticulum] + 3.91788e-06 prot_P38211 [cytoplasm] => 6-O-{alpha-D-mannosyl-(1->6)-2-O-[(2-aminoethyl)phosphoryl]-alpha-D-mannosyl-(1->4)-alpha-D-glucosaminyl}-O-acyl-1-phosphatidyl-1D-myo-inositol [endoplasmic reticulum] + dolichyl phosphate [endoplasmic reticulum]
   Genes: GPI18

6. GPI-anchor assembly, step 8 (No1) (r_0522No1)
   6-O-{alpha-D-mannosyl-(1->6)-2-O-[(2-aminoethyl)phosphoryl]-alpha-D-mannosyl-(1->4)-alpha-D-glucosaminyl}-O-acyl-1-phosphatidyl-1D-myo-inositol [endoplasmic reticulum] + dolichyl D-mannosyl phosphate [endoplasmic reticulum] + 3.91788e-06 prot_P30777 [cytoplasm] => 6-O-{alpha-D-mannosyl-(1->2)-alpha-D-mannosyl-(1->6)-2-O-[(2-aminoethyl)phosphoryl]-alpha-D-mannosyl-(1->4)-alpha-D-glucosaminyl}-O-acyl-1-phosphatidyl-1D-myo-inositol [endoplasmic reticulum]
   Genes: GPI10

7. GPI-anchor assembly, step 9 (arm) (arm_r_0523)
   6-O-{alpha-D-mannosyl-(1->2)-alpha-D-mannosyl-(1->6)-2-O-[(2-aminoethyl)phosphoryl]-alpha-D-mannosyl-(1->4)-alpha-D-glucosaminyl}-O-acyl-1-phosphatidyl-1D-myo-inositol + phosphatidylethanolamine backbone => pmet_r_0523  (endoplasmic reticulum)
   Genes: GPI11 or GPI13

8. GPI-anchor assembly, step 8 (reversible) (No1) (r_0522_REVNo1)
   6-O-{alpha-D-mannosyl-(1->2)-alpha-D-mannosyl-(1->6)-2-O-[(2-aminoethyl)phosphoryl]-alpha-D-mannosyl-(1->4)-alpha-D-glucosaminyl}-O-acyl-1-phosphatidyl-1D-myo-inositol [endoplasmic reticulum] + 3.91788e-06 prot_P30777 [cytoplasm] => 6-O-{alpha-D-mannosyl-(1->6)-2-O-[(2-aminoethyl)phosphoryl]-alpha-D-mannosyl-(1->4)-alpha-D-glucosaminyl}-O-acyl-1-phosphatidyl-1D-myo-inositol [endoplasmic reticulum] + dolichyl D-mannosyl phosphate [endoplasmic reticulum]
   Genes: GPI10

9. GPI-anchor assembly, step 7 (reversible) (No1) (r_0521_REVNo1)
   6-O-{alpha-D-mannosyl-(1->6)-2-O-[(2-aminoethyl)phosphoryl]-alpha-D-mannosyl-(1->4)-alpha-D-glucosaminyl}-O-acyl-1-phosphatidyl-1D-myo-inositol [endoplasmic reticulum] + dolichyl phosphate [endoplasmic reticulum] + 3.91788e-06 prot_P38211 [cytoplasm] => 6-O-{2-O-[(2-aminoethyl)phosphoryl]-alpha-D-mannosyl-(1->4)-alpha-D-glucosaminyl}-O-acyl-1-phosphatidyl-1D-myo-inositol [endoplasmic reticulum] + dolichyl D-mannosyl phosphate [endoplasmic reticulum]
   Genes: GPI18

10. GPI-anchor assembly, step 6 (reversible) (No1) (r_0520_REVNo1)
   6-O-{2-O-[(2-aminoethyl)phosphoryl]-alpha-D-mannosyl-(1->4)-alpha-D-glucosaminyl}-O-acyl-1-phosphatidyl-1D-myo-inositol [endoplasmic reticulum] + 2.81436e-07 prot_P36051 [cytoplasm] => 6-O-[alpha-D-mannosyl-(1->4)-alpha-D-glucosaminyl]-O-acyl-1-phosphatidyl-1D-myo-inositol [endoplasmic reticulum] + phosphatidylethanolamine backbone [endoplasmic reticulum]
   Genes: MCD4

11. GPI-anchor assembly, step 5 (reversible) (No1) (r_0519_REVNo1)
   6-O-[alpha-D-mannosyl-(1->4)-alpha-D-glucosaminyl]-O-acyl-1-phosphatidyl-1D-myo-inositol [endoplasmic reticulum] + dolichyl phosphate [endoplasmic reticulum] + 3.91788e-06 prot_P25580 [cytoplasm] + 3.91788e-06 prot_P47088 [cytoplasm] => 6-(alpha-D-glucosaminyl)-O-acyl-1-phosphatidyl-1D-myo-inositol [endoplasmic reticulum] + dolichyl D-mannosyl phosphate [endoplasmic reticulum]
   Genes: PBN1 and GPI14

12. acylation of GPI inositol at 2 position, GPI-anchor assembly, step 3 (reversible) (No1) (r_0137_REVNo1)
   6-(alpha-D-glucosaminyl)-O-acyl-1-phosphatidyl-1D-myo-inositol [endoplasmic reticulum] + coenzyme A [endoplasmic reticulum] + 5.31124e-05 prot_P47026 [cytoplasm] => 6-(alpha-D-glucosaminyl)-1-phosphatidyl-1D-myo-inositol [endoplasmic reticulum] + palmitoyl-CoA [endoplasmic reticulum]
   Genes: GWT1

13. GPI-anchor assembly, step 2 (reversible) (No1) (r_0518_REVNo1)
   6-(alpha-D-glucosaminyl)-1-phosphatidyl-1D-myo-inositol [endoplasmic reticulum] + acetate [endoplasmic reticulum] + H+ [endoplasmic reticulum] + 5.86029e-06 prot_P23797 [cytoplasm] => 6-(N-acetyl-alpha-D-glucosaminyl)-1-phosphatidyl-1D-myo-inositol [endoplasmic reticulum] + H2O [endoplasmic reticulum]
   Genes: GPI12

14. GPI-anchor assembly, step 2 (No1) (r_0518No1)
   6-(N-acetyl-alpha-D-glucosaminyl)-1-phosphatidyl-1D-myo-inositol [endoplasmic reticulum] + H2O [endoplasmic reticulum] + 1.72533e-06 prot_P23797 [cytoplasm] => 6-(alpha-D-glucosaminyl)-1-phosphatidyl-1D-myo-inositol [endoplasmic reticulum] + acetate [endoplasmic reticulum] + H+ [endoplasmic reticulum]
   Genes: GPI12